One subsystem of SRR9222322.asm1 (Gibbons-Lab/2021_microbiome_course_data), a genome-scale metabolic model of an organism or community that the file does not name: 4 reactions and 3 genes.
The model file names no subsystems; reactions are grouped by the subsystem or pathway that their identifiers have in BiGG, VMH, KEGG or MetaCyc, so a group may be only a fragment of its pathway.

reaction | equation | compartment | EC | gene rule | PMID
Dihydrodipicolinate reductase (NADH) reversible | 2,3-Dihydrodipicolinate + H+ + NADH → NAD+ + 2,3,4,5-Tetrahydrodipicolinate | cytosol | 1.3.1.26 | k141_101_20 | -
L-2,3,4,5-tetrahydrodipicolinate N2-acetyltransferase | Acetyl-CoA + H2O + 2,3,4,5-Tetrahydrodipicolinate ⇌ CoA + N-Acetyl-L-2-amino-6-oxopimelate | cytosol | 2.3.1.-, 2.3.1.89 | - | -
E N-acetyl-L,L-diaminopimelate aminotransferase | L-Glutamate + N-Acetyl-L-2-amino-6-oxopimelate ⇌ 2-Oxoglutarate + N6-Acetyl-LL-2,6-diaminoheptanedioate | cytosol | 2.6.1.- | k141_52_45 | -
N-acetyl-L,L-diaminopimelate deacetylase | H2O + N6-Acetyl-LL-2,6-diaminoheptanedioate ⇌ LL-2,6-Diaminoheptanedioate + Acetate | cytosol | 3.5.1.47 | k141_52_39 | -

Subsystem: Lysine biosynthesis